1018_or_mb1_mdr_rdr_dp_mb2_lib_bz_fix (JorgeAEP/JorgeEspejel_MasterThesis), a genome-scale metabolic model of an organism or community that the file does not name: subsystems with one or two reactions
The model file names no subsystems; reactions are grouped by the subsystem or pathway that their identifiers have in BiGG, VMH, KEGG or MetaCyc, so a group may be only a fragment of its pathway.

Lipid Metabolism
- R-3-Hydroxybutanoyl-acyl-carrier protein <-> But-2-enoyl-[acyl-carrier protein] + H2O in the cytosol. 3R-3-Hydroxybutanoyl-acyl-carrier-protein hydro-lyase, no gene assigned.
- NADP+ + R-3-Hydroxybutanoyl-acyl-carrier protein <-> Acetoacetyl-ACP + H+ + NADPH in the cytosol. 3R-3-Hydroxybutanoyl-acyl-carrier protein NADP oxidoreductase, encoded by ALHEKM_00847.

Benzoate degradation
- CoA + 3-Oxoadipyl-CoA -> Acetyl-CoA + Succinyl-CoA in the cytosol. 3-oxoadipyl-CoA thiolase (EC 2.3.1.16, 2.3.1.174), encoded by ALHEKM_00838 or ALHEKM_01816 or ALHEKM_02906.

Aromatic Acid Breakdown
- 4-Hydroxyphenylacetaldehyde + H2O + NAD+ <-> 4-Hydroxyphenylacetate + 2 H+ + NADH in the cytosol. Aldehyde dehydrogenase  4 hydroxyphenylacetaldehyde  NAD (EC 1.2.1.53), encoded by ALHEKM_00187.
- 5-Carboxy-2-oxohept-3-enedioate + H+ -> 2-Hydroxyhepta-2-4-dienedioate + CO2 in the cytosol. OPET decarboxylase, encoded by ALHEKM_04428 or ALHEKM_05111.

Cofactor and Prosthetic Group Biosynthesis, Thiamine Metabolism
- 4-Hydroxy-benzyl alcohol + NAD+ <-> 4-Hydroxybenzaldehyde + H+ + NADH in the cytosol. 4 hydroxy benzyl alcohol dehydrogenase, no gene assigned.

PHB byosynthesis
- Acetoacetyl-CoA + H+ + NADPH <-> (R)-3-Hydroxybutyryl-CoA + NADP+ in the cytosol. Acetoacetyl CoA reductase (EC 1.1.1.36), encoded by ALHEKM_02244.

Pentose and glucuronate interconversions
- D-Arabitol [extracellular space] + H+ [extracellular space] -> D-Arabitol [cytosol] + H+ [cytosol]. D-arabinitol transport in via proton symporter, no gene assigned.
- D-Arabitol + NAD+ <-> H+ + NADH + D-Xylulose in the cytosol. D-arabitol dehydrogenase (EC 1.1.1.11), encoded by ALHEKM_03780.

Amino acid metabolism: Valine, Leucine and Isoleucine biosynthesis
- 2-(alpha-Hydroxyethyl)thiamine diphosphate + Pyruvate -> (S)-2-Acetolactate + Thiamine diphosphate in the cytosol. Acetolactate synthase (step 2), encoded by ALHEKM_02897 or ALHEKM_03799 or ALHEKM_03800.

Riboflavin metabolism
- FMN + H2O -> Phosphate + Riboflavin in the cytosol. Acid phosphatase (FMN) (EC 3.1.3.102, 3.1.3.2), encoded by ALHEKM_02128 or ALHEKM_03188.
- GTP + 3 H2O -> 2 5 Diamino 6 hydroxy 4 5 phosphoribosylamino pyrimidine + Formate + 2 H+ + Diphosphate in the cytosol. GTP cyclohydrolase II, encoded by ALHEKM_01122 or ALHEKM_03135 or ALHEKM_03419.

Vitamins & Cofactor Biosynthesis
- Acyl carrier protein + H2O -> Apoprotein + 2 H+ + Pantetheine 4'-phosphate in the cytosol. [acyl-carrier-protein] phosphodiesterase (EC 3.1.4.14), encoded by ALHEKM_03723.
- Adenosyl cobinamide + H2O <-> Adenosyl-cobyric acid + 1-Aminopropan-2-ol in the cytosol. MNXR85327 (EC 3.5.1.90), no gene assigned.

Alternate Carbon, Butanediol Metabolism
- R Acetoin + CoA + NAD+ -> Acetaldehyde + Acetyl-CoA + H+ + NADH in the cytosol. Acetoin dehydrogenase, encoded by (ALHEKM_01373 and ALHEKM_07302) or (ALHEKM_04373 and ALHEKM_04380) or (ALHEKM_05785 and ALHEKM_07302).

Purine synthesis
- Adenosine + GTP -> AMP + GDP + H+ in the cytosol. Adenosine kinase, encoded by ALHEKM_05465.
- Adenosine + DGTP -> AMP + DGDP + H+ in the cytosol. Adenosine kinase, encoded by ALHEKM_05465.

Phosphonate and phosphinate metabolism
- Pyruvate + 2-Aminoethylphosphonate <-> L-Alanine + Phosphonoacetaldehyde in the cytosol. 2 aminoethylphosphonate pyruvate transaminase, no gene assigned.
- H2O + Phosphonoacetaldehyde -> Acetaldehyde + Phosphate in the cytosol. Phosphonoacetaldehyde hydrolase, no gene assigned.

Coenzymes and prosthetic groups
- 5-amino-1-(5-phospho-D-ribosyl)imidazole + H2O -> 4-Amino-5-hydroxymethyl-2-methylpyrimidine + Glycolaldehyde + 0.5 O2 + Phosphate in the cytosol. 4 amino 5 hydroxymethyl 2 methylpyrimidine synthetase, encoded by ALHEKM_01640.

IMP Biosynthesis
- 5-amino-1-(5-phospho-D-ribosyl)imidazole + CO2 <-> 5-amino-1-(5-phospho-D-ribosyl)imidazole-4-carboxylate + H+ in the cytosol. Phosphoribosylaminoimidazole carboxylase (EC 4.1.1.21), encoded by ALHEKM_06111.

1 2 Propanediol Catabolism
- H+ + NADH + Propanal <-> NAD+ + 1-Propanol in the cytosol. Alcohol dehydrogenase Propanal (EC 1.1.1.1, 1.1.1.2, 1.1.1.202, 1.1.1.21, 1.1.1.51), encoded by ALHEKM_03605.

Ubiquinone Biosynthesis
- 2-Demethylmenaquinone 8 + S-Adenosyl-L-methionine + H+ -> S-Adenosyl-L-homocysteine + Menaquinol 8 in the cytosol. S-adenosylmethione:2-demthylmenaquinone methyltransferase (menaquinone 8), encoded by ALHEKM_04954.

beta-Alanine metabolism
- L-Carnosine + H2O -> Beta-Alanine + L-Histidine in the cytosol. Nalpha-(beta-alanyl)-L-histidine hydrolase IR, encoded by ALHEKM_01798 or ALHEKM_03044 or ALHEKM_03811.
- Beta-Alanine + Pyruvate <-> L-Alanine + Malonate semialdehyde in the cytosol. B alanine pyruvate aminotransferase (EC 2.6.1.18), encoded by ALHEKM_04135.

Cofactor and Prosthetic Group Biosynthesis, Pantothenate and CoA Biosynthesis
- ATP + H+ + Pantetheine 4'-phosphate -> Dephospho-CoA + Diphosphate in the cytosol. ATP:pantetheine-4'-phosphate adenylyltransferase (EC 2.7.7.3), encoded by ALHEKM_01870.

Urea cycle/amino group metabolism
- L-Arginine + H2O -> Urea + Ornithine in the cytosol. Arginase (EC 3.5.3.1), encoded by ALHEKM_07196.

Alternate Carbon and Nitrogen source, Ectoine Metabolism
- L-2,4-Diaminobutanoate + 2-Oxoglutarate + H+ <-> L-Aspartate 4-semialdehyde + L-Glutamate in the cytosol. DABA aminotransferase, encoded by ALHEKM_06622.
- L-Aspartate 4-semialdehyde + H2O + NADP+ -> L-Aspartate + 2 H+ + NADPH in the cytosol. L aspartate semialdehyde dehydrogenase  NADP, encoded by ALHEKM_02240.

Cell Envelope Biosynthesis, Cellulose Metabolism
- Cellobiose + H2O -> 2 D-Glucose in the periplasm. Beta glucosidase  periplasmic, encoded by ALHEKM_03560.

ROS Detoxification
- 2 Hydrogen peroxide -> 2 H2O + O2 in the cytosol. Catalase (EC 1.11.1.21, 1.11.1.6), encoded by ALHEKM_00319 or ALHEKM_02659 or ALHEKM_05622 or ALHEKM_05704 or ALHEKM_05905.
- 2 H+ + 2 Superoxide anion -> Hydrogen peroxide + O2 in the cytosol. Superoxide dismutase (EC 1.15.1.1), encoded by ALHEKM_02539 or ALHEKM_03400.

Cellulose Metabolism
- Cellobiose + Phosphate <-> D-Glucose 1-phosphate + D-Glucose in the cytosol. Cellobiose phosphorylase (EC 2.4.1.20), encoded by ALHEKM_02120.

Other function
- Choline + FAD -> Betaine aldehyde + FADH2 in the cytosol. Choline dehydrogenase  FAD dependent (EC 1.1.99.1), encoded by ALHEKM_03605.

Carbon metabolism
- Carbon monoxide + 2 Oxidized ferredoxin + H2O <-> CO2 + 2 Reduced ferredoxin + 2 H+ in the cytosol. MNXR26399, encoded by ALHEKM_04533 and ALHEKM_04534 and ALHEKM_07132.

Sulfite metabolism
- Hydrogen cyanide + Thiosulfate -> H+ + Sulfite + Thiocyanate in the cytosol. Cyanide sulfurtransferase (EC 2.8.1.1), encoded by ALHEKM_01248 or ALHEKM_02268 or ALHEKM_02526 or ALHEKM_04885 or ALHEKM_04923 or ALHEKM_05757.
- Mercaptopyruvate + Sulfite -> Pyruvate + Thiosulfate in the cytosol. 3-Mercaptopyruvate:Cyanide Sulfurtransferase, encoded by ALHEKM_04885.

Aromatic Compounds Degradation, Phenylacetyl CoA Catabolom
- 2 Ferricytochrome c C42H52FeN8O6S2 [cytosol] + Reduced pyrroloquinoline-quinone [periplasm] -> 2 Ferrocytochrome c C42H53FeN8O6S2 [cytosol] + Pyrroloquinoline-quinone [periplasm] + 2 H+ [periplasm]. Cytochrome c reductase  pqq dependent, no gene assigned.
- Phenylethyl alcohol + Pyrroloquinoline-quinone -> Phenylacetaldehyde + Reduced pyrroloquinoline-quinone in the periplasm. PhenylethylalcoholPQQ oxidoreductase, encoded by ALHEKM_03878.

Fatty acid biosynthesis
- 2 H+ + 2 NADPH + 2 O2 + Phosphatidylethanolamine (dihexadecanoyl, n-C16:0) -> 4 H2O + 2 NADP+ + Phosphatidylethanolamine (dihexadec-9enoyl, n-C16:1) in the cytosol. PE160 desaturase  pe C160  pe C161d9, encoded by ALHEKM_02446.
- 2 H+ + 2 NADPH + 2 O2 + Phosphatidylglycerol (dihexadecanoyl, n-C16:0) -> 4 H2O + 2 NADP+ + Phosphatidylglycerol (dihexadec-9-enoyl, n-C16:1) in the cytosol. PG160 desaturase  pg C160  pg C161d9, encoded by ALHEKM_02446.

Lysine biosynthesis
- 2,3-Dihydrodipicolinate + H+ + NADH -> NAD+ + 2,3,4,5-Tetrahydrodipicolinate in the cytosol. Dihydrodipicolinate reductase (NADH) reversible (EC 1.3.1.26), encoded by ALHEKM_06038.
- Acetyl-CoA + H2O + 2,3,4,5-Tetrahydrodipicolinate <-> CoA + N-Acetyl-L-2-amino-6-oxopimelate in the cytosol. L-2,3,4,5-tetrahydrodipicolinate N2-acetyltransferase (EC 2.3.1.-, 2.3.1.89), encoded by ALHEKM_06242.

Phenylacetyl-CoA pathway
- CoA + 2 H2O + 1,2-Dihydroxy-1,2-dihydrophenylacetyl-CoA -> (3S)-3-Hydroxyadipyl-CoA + Acetyl-CoA + H+ + Hydrogen in the cytosol. 1,2-Dihydroxy-1,2-dihydrophenylacetyl-CoA Hydratase/Isomerase/Ketothiolase complex, encoded by ALHEKM_00834 and ALHEKM_00838 and ALHEKM_06643.
- (3S)-3-Hydroxyadipyl-CoA -> Hydrogen + 3-Oxoadipyl-CoA in the cytosol. 3-hydroxyadipyl-CoA dehydrogenase, encoded by ALHEKM_02489.

Methane metabolism
- Formate + NAD+ -> CO2 + NADH in the cytosol. Formate dehydrogenase (EC 1.2.1.2), encoded by ALHEKM_00780 or ALHEKM_01775 or ALHEKM_04881 or ALHEKM_05743 or ALHEKM_06169 or (ALHEKM_06170 and ALHEKM_06171 and ALHEKM_06172) or (ALHEKM_04221 and ALHEKM_04222 and ALHEKM_04223 and ALHEKM_04224).

Membrane bioenergetics
- FMN + H+ + NADPH -> NADP+ + Flavin mononucleotide reduced in the cytosol. FMN reductase  NADPH dependent, no gene assigned.
- 2 H+ [cytosol] + Menaquinol 7 [cytosol] + Nitrate [cytosol] -> H2O [cytosol] + 2 H+ [extracellular space] + Menaquinone 7 [cytosol] + Nitrite [cytosol]. Nitrate reductase, encoded by ALHEKM_02684.

Photosynthesis
- H+ + NADP+ + 2 Reduced ferredoxin <-> NADPH + 2 Oxidized ferredoxin in the cytosol. Ferredoxin---NADP+ reductase (EC 1.18.1.2), encoded by ALHEKM_06648 or (ALHEKM_02600 and ALHEKM_06648).

PEP-dependent transporter
- L-fuculose [extracellular space] + Phosphoenolpyruvate [cytosol] -> L-Fuculose 1-phosphate [cytosol] + Pyruvate [cytosol]. FUCpts, no gene assigned.
- Phosphoenolpyruvate [cytosol] + D-Sorbitol [extracellular space] -> Pyruvate [cytosol] + D-Sorbitol 6-phosphate [cytosol]. D-sorbitol transport via PEP:Pyr PTS, encoded by ALHEKM_06999 and ALHEKM_07000.

One carbon pool by folate
- S Aminomethyldihydrolipoylprotein + 5,6,7,8-Tetrahydrofolate -> Dihydrolipolprotein + 5,10-Methylenetetrahydrofolate + Ammonium in the cytosol. Glycine cleavage complex (EC 2.1.2.10), encoded by ALHEKM_03589 and ALHEKM_04217.

Vitamin B12 and protoheme metabolism
- Adenosyl cobinamide + GTP <-> Adenosyl cobinamide phosphate + GDP + H+ in the cytosol. GDOCBIK, no gene assigned.

Membrane Metabolism
- 5 L Glutamyl L alanine -> 5-Oxoproline + L-Alanine in the cytosol. GGLUCT2, no gene assigned.

Amino acid metabolism: Alanine, Aspartate and Glutamate metabolism
- 2-Oxoglutarate + 2 Reduced ferredoxin + L-Glutamine + 2 H+ -> 2 Oxidized ferredoxin + 2 L-Glutamate in the cytosol. Glutamate synthase (ferredoxin), encoded by ALHEKM_05951.

Calvin cycle/Pentose phosphate pathway
- (R)-S-Lactoylglutathione <-> Reduced glutathione + Methylglyoxal in the cytosol. Glyoxalase I; Ni-dependent (EC 4.4.1.5), encoded by ALHEKM_02548.

Hydrogen production
- H+ + NADPH <-> Hydrogen + NADP+ in the cytosol. Bidirectional [NiFe] Hydrogenase (EC 1.12.1.3, 1.12.1.5), encoded by ALHEKM_04882.

Aromatic Compounds Degradation, Toluene Pathway
- 2-Hydroxymuconate semialdehyde + H2O -> Formate + 2 H+ + 2-Oxopent-4-enoate in the cytosol. 2 hydroxymuconic semi aldehyde (EC 3.7.1.9), no gene assigned.
- 4-Hydroxy-2-oxohexanoic acid -> Propanal + Pyruvate in the cytosol. 4-hydroxy-2-oxopentanoate aldolase(p-xylene) (EC 4.1.2.n4, 4.1.3.39, 4.1.3.43), no gene assigned.

Citrate cycle (TCA cycle)
- Isocitrate + NAD+ <-> 2-Oxoglutarate + CO2 + NADH in the cytosol. Isocitrate dehydrogenase (NAD) (EC 1.1.1.286, 1.1.1.41), encoded by ALHEKM_04069.

Fatty acid elongation
- Acetyl-CoA + 20 H+ + 7 Malonyl CoA + 14 NADPH -> 7 CO2 + 8 CoA + 6 H2O + Hexadecanoate (n-C16:0) + 14 NADP+ in the cytosol. B-ketoacyl synthetase (palmitate, n-C16:0) (EC 2.3.1.41, 2.3.1.85), encoded by ALHEKM_06717 or (ALHEKM_00847 and ALHEKM_06717).

Cofactor and Prosthetic Group Biosynthesis, Terpenoid backbone biosynthesis
- 2-C-methyl-D-erythritol 4-phosphate + CTP + H+ -> 4-(cytidine 5'-diphospho)-2-C-methyl-D-erythritol + Diphosphate in the cytosol. 2-C-methyl-D-erythritol 4-phosphate cytidylyltransferase, encoded by ALHEKM_03331.

Cysteine and methionine metabolism
- L-Methionine <-> D-Methionine in the cytosol. METRR, encoded by ALHEKM_04197.

Inositol phosphate metabolism
- D-Glucose 6-phosphate -> 1D-myo-Inositol 1-phosphate in the cytosol. Myo Inositol 1 phosphate synthase (EC 5.5.1.4), encoded by ALHEKM_04255.

Inositol Metabolism
- CoA + Malonate semialdehyde + NAD+ -> Acetyl-CoA + CO2 + NADH in the cytosol. Methylmalonate-semialdehyde dehydrogenase (malonic semialdehyde) (EC 1.2.1.18, 1.2.1.27), encoded by ALHEKM_02988 or ALHEKM_04084.

Oxidoreduction of electron transfer metabolites
- 4.5 H+ [cytosol] + NADH [cytosol] + Ubiquinone-8 [cytosol] -> 3.5 H+ [extracellular space] + NAD+ [cytosol] + Ubiquinol-8 [cytosol]. NADH dehydrogenase (ubiquinone-8 & 3.5 protons) (EC 1.6.5.3), encoded by ALHEKM_06970.
- H+ + NADPH + Succinyl-CoA <-> CoA + NADP+ + Succinic semialdehyde in the cytosol. Succinyl-coA reductase (NADPH) (EC 1.2.1.76), encoded by ALHEKM_02303 or ALHEKM_07312.

Nicotinate and nicotinamide metabolism
- H+ + Nicotinate + 5-Phospho-alpha-D-ribose 1-diphosphate <-> Nicotinate D-ribonucleotide + Diphosphate in the cytosol. NAPRTase (rev) (EC 2.4.2.11), encoded by ALHEKM_04369.

Channel-type facilitator
- Nitrite [cytosol] <-> Nitrite [extracellular space]. Nitrite transport, extracellular, encoded by ALHEKM_02916.
- Zinc [extracellular space] -> Zinc [cytosol]. Cation Diffusion Facilitator (Cdf) Tcdb:2.A.4.2.3, encoded by ALHEKM_03825 or ALHEKM_05416.

Other
- H+ + Ammonia <-> Ammonium in the cytosol. Ammomnium proton dissociation, spontaneous (no gene).

Biomass and maintenance functions
- ATP + H2O -> ADP + H+ + Phosphate in the cytosol. Nucleoside-triphosphatase (ATP) (EC 3.6.1.15, 3.6.1.3, 3.6.1.5, 3.6.1.8, 3.6.3.1, 3.6.3.10, 3.6.3.11, 3.6.3.12, 3.6.3.14, 3.6.3.15, 3.6.3.16, 3.6.3.17, 3.6.3.18, 3.6.3.19, 3.6.3.2, 3.6.3.20, 3.6.3.21, 3.6.3.22, 3.6.3.23, 3.6.3.24, 3.6.3.25, 3.6.3.26, 3.6.3.27, 3.6.3.28, 3.6.3.29, 3.6.3.3, 3.6.3.30, 3.6.3.31, 3.6.3.32, 3.6.3.33, 3.6.3.34, 3.6.3.35, 3.6.3.36, 3.6.3.37, 3.6.3.38, 3.6.3.39, 3.6.3.4, 3.6.3.40, 3.6.3.41, 3.6.3.42, 3.6.3.43, 3.6.3.44, 3.6.3.46, 3.6.3.47, 3.6.3.48, 3.6.3.49, 3.6.3.5, 3.6.3.50, 3.6.3.51, 3.6.3.52, 3.6.3.53, 3.6.3.54, 3.6.3.6, 3.6.3.7, 3.6.3.8, 3.6.3.9, 3.6.4.1, 3.6.4.10, 3.6.4.11, 3.6.4.12, 3.6.4.13, 3.6.4.2, 3.6.4.3, 3.6.4.4, 3.6.4.5, 3.6.4.6, 3.6.4.7, 3.6.4.8, 3.6.4.9), encoded by ALHEKM_02233 or ALHEKM_04423.
- ATP + H2O -> ADP + H+ + Phosphate in the cytosol. ATP maintenance requirement (EC 3.6.1.15, 3.6.1.3, 3.6.1.5), no gene assigned.

D-Arginine and D-ornithine metabolism
- Ornithine -> D-Ornithine in the cytosol. ORNR, encoded by ALHEKM_04197.

ORN transport
- ATP [cytosol] + H2O [cytosol] + Ornithine [extracellular space] -> ADP [cytosol] + H+ [cytosol] + Ornithine [cytosol] + Phosphate [cytosol]. Ornithine transport via ABC system (EC 3.6.3.21), encoded by ALHEKM_02812.

Photorespiration/Glyoxylate Degredation
- H+ + Oxalate -> CO2 + Formate in the cytosol. Oxalate decarboxylase (EC 4.1.1.2), encoded by ALHEKM_02862.

Porphyrin and chlorophyll metabolism
- Dihydrosirohydrochlorin + NADP+ -> NADPH + Sirohydrochlorin + H+ in the cytosol. PC2DHG, no gene assigned.

Gluconeogenesis
- H+ + Lipoamide + Pyruvate -> S-Acetyldihydrolipoamide + CO2 in the cytosol. Pyruvate dehydrogenase (lipoamide) (EC 1.2.4.1), encoded by ALHEKM_00530 or ALHEKM_02897.

Vitamin B6 metabolism
- Pyridoxamine + Pyruvate <-> L-Alanine + Pyridoxal in the cytosol. Pyridoxamine-pyruvic transaminase, no gene assigned.
- O2 + Pyridoxine -> Hydrogen peroxide + Pyridoxal in the cytosol. Pyridoxine oxidase (EC 1.1.3.12, 1.4.3.5), encoded by ALHEKM_02537.

penicillin breakdown
- H2O + Penicillin G <-> H+ + 6 Aminopenicillanic acid + Phenylacetic acid in the periplasm. Penicillin Amidase (EC 3.5.1.11), encoded by ALHEKM_00825.

Glyoxylate Biosynthesis
- L 1 Pyrroline 3 hydroxy 5 carboxylate + H2O + H+ <-> L 4 Hydroxyglutamate semialdehyde in the cytosol. PHCHGS, no gene assigned.

Aromatic Compounds Degradation, Homogentisate pathway
- O2 + L-Phenylalanine + Tetrahydromonapterin -> Dihydromonapterin + H2O + L-Tyrosine in the cytosol. L Phenylalanine tetrahydrobiopterinoxygen oxidoreductase  Tetrahydromonapterin, encoded by ALHEKM_01597.

Pyridoxine Metabolism
- 2 Hydrogen peroxide + Pyridoxamine -> 2 H2O + Ammonium + 0.5 O2 + Pyridoxal in the cytosol. Pyridoxal oxidase (EC 1.4.3.5), encoded by ALHEKM_02537.

Raffinose Metabolism
- H2O + Raffinose -> D-Fructose + Melibiose in the cytosol. Raffinose hydrolyzing enzyme (EC 3.2.1.26), no gene assigned.

Thiamine metabolism
- L-Cysteine + 1-deoxy-D-xylulose + Oxidized ferredoxin + L-Tyrosine -> 4-Hydroxy-benzyl alcohol + 4-Methyl-5-(2-hydroxyethyl)-thiazole + CO2 + Reduced ferredoxin + H2O + 2 H+ + Ammonium + Pyruvate in the cytosol. Thiazole synthesis from xylulose, encoded by ALHEKM_03759.

Aminosugar metabolism
- H2O + UDP-N-acetyl-D-glucosamine <-> N-Acetyl-D-mannosamine + H+ + UDP in the cytosol. UDP-N-acetyl-D-glucosamine 2-epimerase (Hydrolysis) (EC 3.2.1.183, 5.1.3.14, 5.1.3.7), no gene assigned.

UREA CYCLE
- H2O + 2 H+ + Urea -> CO2 + 2 Ammonium in the cytosol. Urease (EC 3.5.1.5), encoded by ALHEKM_01934 or (ALHEKM_01934 and ALHEKM_01936 and ALHEKM_01938) or (ALHEKM_01929 and ALHEKM_01930 and ALHEKM_01931 and ALHEKM_01934 and ALHEKM_01937 and ALHEKM_01938 and ALHEKM_04804).

Nucleotides and nucleic acids
- 2 H2O + O2 + Urate -> Allantoin + CO2 + Hydrogen peroxide in the cytosol. Uricase (EC 1.7.3.3), encoded by ALHEKM_00936 and ALHEKM_04699.